Organism: Homo sapiens
Category: Metabolite Pathway / Metabolic

Description:
A triglyceride (TG, triacylglycerol, TAG, or triacylglyceride) is an ester derived from glycerol and three fatty acids. Triglycerides are the main constituents of body fat in humans and other animals, as well as vegetable fat. They are also present in the blood to enable the bidirectional transference of adipose fat and blood glucose from the liver, and are a major component of human skin oils. (Wikipedia) De novo biosynthesis of triglycerides is also known as the phosphatidic acid pathway, and it is mainly associated with the liver and adipose tissue. All membrane-localized enzymes are coloured dark green in the image. First, dihydroxyacetone phosphate (or glycerone phosphate) from glycolysis is used by the cytosolic enzyme glycerol-3-phosphate dehydrogenase [NAD(+)] to synthesize sn-glycerol 3-phosphate. Second, the mitochondrial outer membrane enzyme glycerol-3-phosphate acyltransferase esterifies an acyl-group to the sn-1 position of sn-glycerol 3-phosphate to form 1-acyl-sn-glycerol 3-phosphate (lysophosphatidic acid or LPA). The next three steps are localized to the endoplasmic reticulum membrane. The enzyme 1-acyl-sn-glycerol-3-phosphate acyltransferase converts LPA into phosphatidic acid (1,2-diacyl-sn-glycerol 3-phosphate) by esterifying an acyl-group to the sn-2 position of the glycerol backbone. Next, magnesium-dependent phosphatidate phosphatase catalyzes the conversion of phosphatidic acid into diacylglycerol. Last, the enzyme diacylglycerol O-acyltransferase synthesizes triacylglycerol from diacylglycerol and a fatty acyl-CoA.

Reactions:
1. NADH + Dihydroxyacetone phosphate + Hydrogen Ion => NAD + Glycerol 3-phosphate; catalyst: Glycerol-3-phosphate dehydrogenase [NAD(+)], cytoplasmic (GPD1)
2. Myristoleoyl-CoA + Glycerol 3-phosphate => Coenzyme A + LPA(14:1(9Z)/0:0); catalyst: Glycerol-3-phosphate acyltransferase 1, mitochondrial (GPAM)
3. LPA(14:1(9Z)/0:0) + cis-Vaccenoyl-CoA => Coenzyme A + PA(14:1(9Z)/18:1(11Z)); catalyst: 1-acyl-sn-glycerol-3-phosphate acyltransferase alpha (AGPAT1)
4. Water + PA(14:1(9Z)/18:1(11Z)) => DG(14:1(9Z)/18:1(11Z)/0:0) + Phosphate; catalyst: Phosphatidate phosphatase LPIN1 (LPIN1)
5. Arachidonyl-CoA + DG(14:1(9Z)/18:1(11Z)/0:0) => Coenzyme A + TG(14:1(9Z)/18:1(11Z)/20:4(5Z,8Z,11Z,14Z)); catalyst: Diacylglycerol O-acyltransferase 1 (DGAT1)

Linked pathways:
Glycolysis via Dihydroxyacetone phosphate

Proteins:
Glycerol-3-phosphate acyltransferase 1, mitochondrial (GPAM, Q9HCL2); Glycerol-3-phosphate dehydrogenase [NAD(+)], cytoplasmic (GPD1, P21695); 1-acyl-sn-glycerol-3-phosphate acyltransferase alpha (AGPAT1, Q99943); Diacylglycerol O-acyltransferase 1 (DGAT1, O75907); Phosphatidate phosphatase LPIN1 (LPIN1, Q14693)

Metabolites:
Arachidonyl-CoA; Coenzyme A; DG(14:1(9Z)/18:1(11Z)/0:0); Dihydroxyacetone phosphate; Glycerol 3-phosphate; Hydrogen Ion; LPA(14:1(9Z)/0:0); Myristoleoyl-CoA; NAD; NADH; PA(14:1(9Z)/18:1(11Z)); Phosphate; TG(14:1(9Z)/18:1(11Z)/20:4(5Z,8Z,11Z,14Z)); Water; cis-Vaccenoyl-CoA

References:
PMID 18238778, PMID 21873652, PMID 16214399, PMID 8944226, PMID 24549054, PMID 7772607, PMID 14702039, PMID 17974005

Pathway: De Novo Triacylglycerol Biosynthesis TG(14:1(9Z)/18:1(11Z)/20:4(5Z,8Z,11Z,14Z)) (SMP0020829, PW021704)